ccme_p (ZOROLOLO/Chroococcidiopsis_GEM): reductive TCA cycle II
Organism: an organism or community that the file does not name
19 reactions and 8 genes.

1. (S)-malate:NAD+ oxidoreductase (rxn00248_c0), EC 1.1.1.37
   NAD + L-Malate <-> H+ + NADH + Oxaloacetate  (cytosol)
   Genes: NZ_CP083761_1_2818

2. (S)-malate hydro-lyase (fumarate-forming) (rxn00799_c0), EC 4.2.1.2
   L-Malate <-> H2O + Fumarate  (cytosol)
   Genes: NZ_CP083761_1_5305

3. fumarate reductase (rxn08527_c0), EC 1.3.5.1
   Fumarate + Menaquinol 8 -> Succinate + Menaquinone 8  (cytosol)
   Genes: NZ_CP083761_1_1651 or NZ_CP083761_1_4861

4. Succinate:CoA ligase (ADP-forming) (rxn00285_c0), EC 6.2.1.5
   ATP + CoA + Succinate <-> Phosphate + ADP + Succinyl-CoA  (cytosol)
   Genes: NZ_CP083761_1_453 and NZ_CP083761_1_454

5. fumarate reductase complex (i.e. FRD, involved in anaerobic respiration, repressed in aerobic respiration) (rxn09272_c0), EC 1.3.5.1
   Succinate + Ubiquinone-8 -> Fumarate + Ubiquinol-8  (cytosol)
   Genes: NZ_CP083761_1_1651 or NZ_CP083761_1_4861

6. fumarate reductase (rxn08528_c0), EC 1.3.5.1
   Fumarate + 2-Demethylmenaquinol 8 -> Succinate + 2-Demethylmenaquinone 8  (cytosol)
   Genes: NZ_CP083761_1_1651 or NZ_CP083761_1_4861

7. Succinic dehydrogenase (rxn09417_c0), EC 1.3.5.1
   Succinate + Ubiquinone-6 -> Fumarate + Ubiquinol-6  (cytosol)
   Genes: NZ_CP083761_1_1651 or NZ_CP083761_1_4861

8. fumarate reductase (rxn10619_c0), EC 1.3.5.1
   Fumarate + Menaquinol6 -> Succinate + Menaquinone6  (cytosol)
   Genes: NZ_CP083761_1_1651 or NZ_CP083761_1_4861

9. succinate dehydrogenase (menaquinol 7:0 proton) (rxn13706_c0), EC 1.3.5.1
   Fumarate [cytosol] + mql7 [extracellular space] <-> Succinate [cytosol] + Menaquinone 7 [extracellular space]
   Genes: NZ_CP083761_1_1651 or NZ_CP083761_1_4861

10. succinate dehydrogenase (methylmenaquinol 7: 0proton) (rxn13707_c0), EC 1.3.5.1
   Fumarate [cytosol] + methymenaquinol 7 [extracellular space] -> Succinate [cytosol] + methylmenaquinone 7 [extracellular space]
   Genes: NZ_CP083761_1_1651 or NZ_CP083761_1_4861

11. citrate hydroxymutase (rxn00973_c0), EC 4.2.1.3
   Citrate <-> Isocitrate  (cytosol)
   Genes: NZ_CP083761_1_2860 or NZ_CP083761_1_706

12. isocitrate hydro-lyase (cis-aconitate-forming) (rxn01388_c0), EC 4.2.1.3
   Isocitrate <-> H2O + cis-Aconitate  (cytosol)
   Genes: NZ_CP083761_1_2860 or NZ_CP083761_1_706

13. citrate hydro-lyase (cis-aconitate-forming) (rxn00974_c0), EC 4.2.1.3
   Citrate <-> H2O + cis-Aconitate  (cytosol)
   Genes: NZ_CP083761_1_2860 or NZ_CP083761_1_706

14. isocitrate hydro-lyase (cis-aconitate-forming) (rxn15280_c0), EC 4.2.1.3
   D-threo-Isocitric acid <-> H2O + cis-Aconitate  (cytosol)
   Genes: NZ_CP083761_1_2860 or NZ_CP083761_1_706

15. isocitrate hydro-lyase (cis-aconitate-forming) (rxn15281_c0), EC 4.2.1.3
   D-erythro-Isocitric acid <-> H2O + cis-Aconitate  (cytosol)
   Genes: NZ_CP083761_1_2860 or NZ_CP083761_1_706

16. Itaconate:CoA ligase (ADP-forming) (rxn01731_c0), EC 6.2.1.5
   H+ + ATP + CoA + Itaconate <-> Phosphate + ADP + Itaconyl-CoA  (cytosol)
   Genes: NZ_CP083761_1_453 and NZ_CP083761_1_454

17. 3-(3,5-Diiodo-4-hydroxyphenyl)lactate:NAD+ oxidoreductase (rxn02459_c0), EC 1.1.1.37
   NAD + 3-(3,5-Diiodo-4-hydroxyphenyl)lactate <-> H+ + NADH + 3,5-Diiodo-4-hydroxyphenylpyruvate  (cytosol)
   Genes: NZ_CP083761_1_2818

18. citrate hydroxymutase (rxn15171_c0), EC 4.2.1.3
   Citrate <-> D-threo-Isocitric acid  (cytosol)
   Genes: NZ_CP083761_1_2860 or NZ_CP083761_1_706

19. citrate hydroxymutase (rxn15172_c0), EC 4.2.1.3
   Citrate <-> D-erythro-Isocitric acid  (cytosol)
   Genes: NZ_CP083761_1_2860 or NZ_CP083761_1_706

Genes: NZ_CP083761_1_2818, NZ_CP083761_1_453, NZ_CP083761_1_454, NZ_CP083761_1_5305, NZ_CP083761_1_2860, NZ_CP083761_1_706, NZ_CP083761_1_1651, NZ_CP083761_1_4861